# Aminoacyl-tRNA biosynthesis - Treponema pallidum subsp. pallidum SS14
KEGG pathway tpp00970
Organism: Treponema pallidum subsp. pallidum SS14 (Prokaryotes > Bacteria > Spirochaetota > Treponema)
Derived from the reference map by orthology, which does not show that the pathway is active here.
Class: Genetic Information Processing > Translation

## Reactions
- L-Tyrosine => L-Tyrosyl-tRNA(Tyr). ATP + L-Tyrosine + tRNA(Tyr) <=> AMP + Diphosphate + L-Tyrosyl-tRNA(Tyr) (R02918, EC 6.1.1.1). Catalysed by tyrosyl-tRNA synthetase: tyrS (TPASS_0834).
- L-Alanine => L-Alanyl-tRNA. ATP + L-Alanine + tRNA(Ala) <=> AMP + Diphosphate + L-Alanyl-tRNA (R03038, EC 6.1.1.7). Catalysed by alanyl-tRNA synthetase: alaS (TPASS_1017).
- L-Arginine => L-Arginyl-tRNA(Arg). ATP + L-Arginine + tRNA(Arg) <=> AMP + Diphosphate + L-Arginyl-tRNA(Arg) (R03646, EC 6.1.1.19). Catalysed by arginyl-tRNA synthetase: argS (TPASS_0831).
- L-Asparagine => L-Asparaginyl-tRNA(Asn). ATP + L-Asparagine + tRNA(Asn) <=> AMP + Diphosphate + L-Asparaginyl-tRNA(Asn) (R03648, EC 6.1.1.22). Catalysed by asparaginyl-tRNA synthetase: asnS (TPASS_0609).
- L-Asparaginyl-tRNA(Asn) => L-Aspartyl-tRNA(Asn). L-Asparaginyl-tRNA(Asn) + L-Glutamate + Orthophosphate + ADP <=> L-Aspartyl-tRNA(Asn) + L-Glutamine + ATP + H2O (R04212, EC 6.3.5.6). Catalysed by aspartyl-tRNA(Asn)/glutamyl-tRNA(Gln) amidotransferase subunit A: gatA (TPASS_1020); aspartyl-tRNA(Asn)/glutamyl-tRNA(Gln) amidotransferase subunit B: gatB (TPASS_1021).
- L-Cysteine => L-Cysteinyl-tRNA(Cys). ATP + L-Cysteine + tRNA(Cys) <=> AMP + Diphosphate + L-Cysteinyl-tRNA(Cys) (R03650, EC 6.1.1.16). Catalysed by cysteinyl-tRNA synthetase: cysS (TPASS_0091).
- Glutaminyl-tRNA => L-Glutamyl-tRNA(Gln). Glutaminyl-tRNA + L-Glutamate + Orthophosphate + ADP <=> L-Glutamyl-tRNA(Gln) + L-Glutamine + ATP + H2O (R03905, EC 6.3.5.7). Catalysed by aspartyl-tRNA(Asn)/glutamyl-tRNA(Gln) amidotransferase subunit A: gatA; aspartyl-tRNA(Asn)/glutamyl-tRNA(Gln) amidotransferase subunit B: gatB.
- Glycine => Glycyl-tRNA(Gly). ATP + Glycine + tRNA(Gly) <=> AMP + Diphosphate + Glycyl-tRNA(Gly) (R03654, EC 6.1.1.14). Catalysed by glycyl-tRNA synthetase: glyS (TPASS_0672).
- L-Histidine => L-Histidyl-tRNA(His). ATP + L-Histidine + tRNA(His) <=> AMP + Diphosphate + L-Histidyl-tRNA(His) (R03655, EC 6.1.1.21). Catalysed by histidyl-tRNA synthetase: hisS (TPASS_0641).
- L-Isoleucine => L-Isoleucyl-tRNA(Ile). ATP + L-Isoleucine + tRNA(Ile) <=> AMP + Diphosphate + L-Isoleucyl-tRNA(Ile) (R03656, EC 6.1.1.5). Catalysed by isoleucyl-tRNA synthetase: ileS (TPASS_0452).
- L-Leucine => L-Leucyl-tRNA. ATP + L-Leucine + tRNA(Leu) <=> AMP + Diphosphate + L-Leucyl-tRNA (R03657, EC 6.1.1.4). Catalysed by leucyl-tRNA synthetase: leuS (TPASS_0586).
- L-Lysine => L-Lysyl-tRNA. ATP + L-Lysine + tRNA(Lys) <=> AMP + Diphosphate + L-Lysyl-tRNA (R03658, EC 6.1.1.6). Catalysed by lysyl-tRNA synthetase, class I: lysS1 (TPASS_0644).
- L-Methionine => L-Methionyl-tRNA. ATP + L-Methionine + tRNA(Met) <=> AMP + Diphosphate + L-Methionyl-tRNA (R03659, EC 6.1.1.10). Catalysed by methionyl-tRNA synthetase: metG (TPASS_0798).
- L-Methionyl-tRNA + 10-Formyltetrahydrofolate <=> Tetrahydrofolate + N-Formylmethionyl-tRNA (R03940, EC 2.1.2.9). Catalysed by methionyl-tRNA formyltransferase: fmt (TPASS_0756).
- L-Phenylalanine => L-Phenylalanyl-tRNA(Phe). ATP + L-Phenylalanine + tRNA(Phe) <=> AMP + Diphosphate + L-Phenylalanyl-tRNA(Phe) (R03660, EC 6.1.1.20). Catalysed by phenylalanyl-tRNA synthetase alpha chain: pheS (TPASS_0973); phenylalanyl-tRNA synthetase beta chain: pheT (TPASS_0015).
- L-Proline => L-Prolyl-tRNA(Pro). ATP + L-Proline + tRNA(Pro) <=> AMP + Diphosphate + L-Prolyl-tRNA(Pro) (R03661, EC 6.1.1.15). Catalysed by prolyl-tRNA synthetase: proS (TPASS_0160).
- L-Serine => L-Seryl-tRNA(Ser). ATP + L-Serine + tRNA(Ser) <=> AMP + Diphosphate + L-Seryl-tRNA(Ser) (R03662, EC 6.1.1.11). Catalysed by seryl-tRNA synthetase: serS (TPASS_0647).
- L-Threonine => L-Threonyl-tRNA(Thr). ATP + L-Threonine + tRNA(Thr) <=> AMP + Diphosphate + L-Threonyl-tRNA(Thr) (R03663, EC 6.1.1.3). Catalysed by threonyl-tRNA synthetase: thrS (TPASS_0837).
- L-Tryptophan => L-Tryptophanyl-tRNA(Trp). ATP + L-Tryptophan + tRNA(Trp) <=> AMP + Diphosphate + L-Tryptophanyl-tRNA(Trp) (R03664, EC 6.1.1.2). Catalysed by tryptophanyl-tRNA synthetase: trpS (TPASS_0632).
- L-Valine => L-Valyl-tRNA(Val). ATP + L-Valine + tRNA(Val) <=> AMP + Diphosphate + L-Valyl-tRNA(Val) (R03665, EC 6.1.1.9). Catalysed by valyl-tRNA synthetase: valS (TPASS_1035).
- L-Aspartate => L-Aspartyl-tRNA(Asp). tRNA(Asp) + L-Aspartate + ATP <=> L-Aspartyl-tRNA(Asp) + Diphosphate + AMP (R05577, EC 6.1.1.12). Catalysed by aspartyl-tRNA synthetase: aspS (TPASS_0985).
- L-Glutamate => L-Glutamyl-tRNA(Glu). tRNA(Glu) + L-Glutamate + ATP <=> L-Glutamyl-tRNA(Glu) + Diphosphate + AMP (R05578, EC 6.1.1.17). Catalysed by glutamyl-tRNA synthetase: gltX (TPASS_0673).
- L-Serine => L-Seryl-tRNA(Sec). ATP + L-Serine + tRNA(Sec) <=> AMP + Diphosphate + L-Seryl-tRNA(Sec) (R08218, EC 6.1.1.11). Catalysed by seryl-tRNA synthetase: serS.

## Other genes on the map
- TPASS_t0045: tRNA-Ala [K14218]
- TPASS_t0041: tRNA-Ala [K14218]
- TPASS_t0015: tRNA-Ala [K14218]
- TPASS_t0030: tRNA-Arg [K14219]
- TPASS_t0003: tRNA-Arg [K14219]
- TPASS_t0031: tRNA-Arg [K14219]
- TPASS_t0026: tRNA-Arg [K14219]
- TPASS_t0035: tRNA-Arg [K14219]
- TPASS_t0024: tRNA-Asn [K14220]
- TPASS_t0028: tRNA-Asp [K14221]
- TPASS_t0025: tRNA-Cys [K14222]
- TPASS_t0006: tRNA-Gln [K14223]
- TPASS_t0018: tRNA-Gln [K14223]
- TPASS_t0007: tRNA-Glu [K14224]
- TPASS_t0008: tRNA-Glu [K14224]
- TPASS_t0023: tRNA-Gly [K14225]
- TPASS_t0017: tRNA-Gly [K14225]
- TPASS_t0032: tRNA-His [K14226]
- TPASS_t0012: tRNA-Ile [K14227]
- TPASS_t0022: tRNA-Leu [K14228]
- TPASS_t0010: tRNA-Leu [K14228]
- TPASS_t0044: tRNA-Leu [K14228]
- TPASS_t0040: tRNA-Leu [K14228]
- TPASS_t0016: tRNA-Leu [K14228]
- TPASS_t0039: tRNA-Lys [K14229]
- TPASS_t0021: tRNA-Lys [K14229]
- TPASS_t0037: tRNA-Met [K14230]
- TPASS_t0011: tRNA-Met [K14230]
- TPASS_t0029: tRNA-Met [K14230]
- TPASS_t0033: tRNA-Phe [K14231]
- TPASS_t0034: tRNA-Pro [K14232]
- TPASS_t0038: tRNA-Pro [K14232]
- TPASS_t0027: tRNA-Pro [K14232]
- TPASS_t0004: tRNA-Ser [K14233]
- TPASS_t0001: tRNA-Ser [K14233]
- TPASS_t0002: tRNA-Ser [K14233]
- TPASS_t0005: tRNA-Ser [K14233]
- TPASS_t0013: tRNA-Thr [K14234]
- TPASS_t0042: tRNA-Thr [K14234]
- TPASS_t0019: tRNA-Thr [K14234]
- TPASS_t0014: tRNA-Trp [K14235]
- TPASS_t0020: tRNA-Tyr [K14236]
- TPASS_t0036: tRNA-Val [K14237]
- TPASS_t0043: tRNA-Val [K14237]
- TPASS_t0009: tRNA-Val [K14237]
